KBase model GCF_000023705.1: genome-scale metabolic model of Methylotenera mobilis JLW8

The model has 950 reactions, 915 metabolites and 594 genes. Metabolites by compartment: cytosol 844, extracellular space 71.
The model file names no subsystems; reactions are grouped by the subsystem or pathway that their identifiers have in BiGG, VMH, KEGG or MetaCyc, so a group may be only a fragment of its pathway.

Subsystems (reactions, genes):
- Reactions with no subsystem: 207, 181
- Exchange and demand reactions: 74, 0
- Glycerophospholipid metabolism: 59, 11
- Transport: 42, 27
- Purine metabolism: 37, 31
- Porphyrin and chlorophyll metabolism: 29, 22
- Fatty acid biosynthesis: 29, 15
- Pyrimidine metabolism: 27, 28
- Transport, Inner Membrane: 21, 8
- Phenylalanine, tyrosine and tryptophan biosynthesis: 19, 17
- Glycolysis / Gluconeogenesis: 18, 20
- Lipopolysaccharide biosynthesis: 18, 12
- Glycine, serine and threonine metabolism: 16, 14
- Folate biosynthesis: 15, 11
- Arginine and proline metabolism: 15, 11
- Ubiquinone and other terpenoid-quinone biosynthesis: 14, 10
- Inorganic Ion Transport and Metabolism: 13, 18
- Cysteine and methionine metabolism: 12, 12
- Terpenoid backbone biosynthesis: 12, 9
- Pantothenate and CoA biosynthesis: 11, 10
- Histidine metabolism: 11, 13
- Alanine, aspartate and glutamate metabolism: 10, 14
- Lipopolysaccharide Biosynthesis / Recycling: 10, 2
- Pentose phosphate pathway: 10, 11
- Oxidative Phosphorylation: 9, 13
- Riboflavin metabolism: 9, 5
- Lysine biosynthesis: 9, 6
- Nicotinate and nicotinamide metabolism: 8, 6
- Valine, leucine and isoleucine biosynthesis: 8, 7
- Peptidoglycan biosynthesis: 7, 4
- Pyruvate metabolism: 7, 7
- Citrate cycle (TCA cycle): 7, 6
- Nitrogen metabolism: 7, 9
- Streptomycin biosynthesis: 6, 7
- Vitamin B6 metabolism: 6, 5
- Thiamine metabolism: 6, 5
- One carbon pool by folate: 6, 4
- Propanoate metabolism: 6, 5
- Amino sugar and nucleotide sugar metabolism: 6, 6
- Glyoxylate and dicarboxylate metabolism: 6, 10
- Cofactor and Prosthetic Group Biosynthesis: 5, 7
- Glutathione metabolism: 4, 5
- Fructose and mannose metabolism: 4, 6
- Starch and sucrose metabolism: 4, 2
- Sulfur metabolism: 4, 5
- Methane metabolism: 4, 4
- Alternate Carbon Metabolism: 4, 2
- Carotenoid biosynthesis: 3, 2
- Valine, leucine and isoleucine degradation: 3, 1
- Citric Acid Cycle: 3, 5
- D-Glutamine and D-glutamate metabolism: 3, 3
- Biotin metabolism: 3, 3
- beta-Alanine metabolism: 3, 3
- Lysine degradation: 2, 1
- Cysteine Metabolism: 2, 4
- Lipid A-core biosynthesis (E. coli K-12): 2, 2
- Transport, Vacuolar: 2, 1
- Inositol phosphate metabolism: 2, 1
- superpathway of chorismate metabolism: 2, 1
- adenosylcobalamin biosynthesis II (aerobic): 2, 1
- D-Alanine metabolism: 2, 1
- aerobic respiration I (cytochrome c): 2, 5
- long-chain fatty acid activation: 2, 3
- Glycerolipid metabolism: 2, 2
- Biosynthesis of siderophore group nonribosomal peptides: 1, 2
- superpathway of (Kdo)2-lipid A biosynthesis: 1, 1
- (aminomethyl)phosphonate degradation: 1, 1
- Purine and Pyrimidine Biosynthesis: 1, 1
- Butirosin and neomycin biosynthesis: 1, 1
- Teichoic acid biosynthesis: 1, 2
- superpathway of phospholipid biosynthesis I (bacteria): 1, 2
- Peptidoglycan Metabolism: 1, 1
- Pentose and glucuronate interconversions: 1, 1
- superoxide radicals degradation: 1, 1
- TCA cycle VII (acetate-producers): 1, 1
- Galactose metabolism: 1, 2
- Oxidoreduction of electron transfer metabolites: 1, 14
- rubber biosynthesis: 1, 1
- glycerol degradation V: 1, 2
- heterolactic fermentation: 1, 1
- ATP biosynthesis: 1, 6
- Butanoate metabolism: 1, 3
- ophiobolin F biosynthesis: 1, 2
- Quinone Biosynthesis: 1, 2
- Carbon fixation in photosynthetic organisms: 1, 1
- Carbon fixation pathways in prokaryotes: 1, 4
- Nucleotide Metabolism: 1, 1
- Aminobenzoate degradation: 1, 2
- superpathway of histidine, purine, and pyrimidine biosynthesis: 1, 1
- Transport, Outer Membrane Porin: 1, 1
- Respiration: 1, 1
- superpathway of purine nucleotides de novo biosynthesis II: 1, 1
- pentose phosphate pathway (oxidative branch) I: 1, 1
- Fatty acid activation: 1, 3
- Phenylalanine metabolism: 1, 2
- L-lysine biosynthesis I: 1, 0
- L-isoleucine degradation I: 1, 0
- L-leucine degradation I: 1, 0
- Threonine and Lysine Metabolism: 1, 0
- Fatty acid synthesis: 1, 0
- Lipids: 1, 0
- Transport, extracellular: 1, 0
- Valine, leucine, and isoleucine metabolism: 1, 0

Biomass reaction GramNegativeBiomass auto biomass: 35.5403 H2O + 40.1102 ATP + 0.00309647 NAD + 0.00309647 NADP + 0.00309647 CoA + 0.00309647 FAD + 0.00309647 Pyridoxal phosphate + 0.00309647 S-Adenosyl-L-methionine + 0.219088 L-Glutamate + 0.00309647 Heme + 0.00309647 Mn2+ + 0.50987 Glycine + 0.00309647 Zn2+ + 0.427934 L-Alanine + 0.135407 GTP + 0.285438 L-Lysine + 0.200831 L-Aspartate + 0.00309647 GSH + 0.00309647 Sulfate + 0.246697 L-Arginine + 0.0841036 CTP + 0.219088 L-Glutamine + 0.179456 L-Serine + 0.00309647 TPP + 0.00309647 Cu2+ + 0.127801 L-Methionine + 0.0908319 UTP + 0.00309647 Ca2+ + 0.0472019 L-Tryptophan + 0.154519 L-Phenylalanine + 0.120677 L-Tyrosine + 0.0761465 L-Cysteine + 0.00309647 Tetrahydrofolate + 0.00309647 Cl- + 0.375389 L-Leucine + 0.0174633 dATP + 0.00309647 Putrescine + 0.0792636 L-Histidine + 0.184355 L-Proline + 0.200831 L-Asparagine + 0.00309647 Co2+ + 0.352233 L-Valine + 0.211073 L-Threonine + 0.00309647 Calomide + 0.00309647 10-Formyltetrahydrofolate + 0.00309647 K+ + 0.00309647 Riboflavin + 0.0145795 dGTP + 0.00309647 Mg + 0.00309647 Spermidine + 0.241799 L-Isoleucine + 0.00309647 5-Methyltetrahydrofolate + 0.0145795 dCTP + 0.0174633 TTP + 0.00309647 Siroheme + 0.0250106 Bactoprenyl diphosphate + 0.00309647 Fe2+ + 0.00309647 fe3 + 0.00309647 ACP + 0.00309647 2-Demethylmenaquinone 8 + 0.0250106 core oligosaccharide lipid A + 0.00309647 Menaquinone 8 + 0.010648 phosphatidylethanolamine dioctadecanoyl + 0.010648 Phosphatidylglycerol dioctadecanoyl + 0.00309647 Ubiquinone-8 + 0.0250106 Peptidoglycan polymer (n subunits) + 0.010648 Diisoheptadecanoylphosphatidylethanolamine + 0.010648 Dianteisoheptadecanoylphosphatidylethanolamine + 0.010648 Diisoheptadecanoylphosphatidylglycerol + 0.010648 Dianteisoheptadecanoylphosphatidylglycerol + 0.010648 Stearoylcardiolipin (B. subtilis) + 0.010648 Isoheptadecanoylcardiolipin (B. subtilis) + 0.010648 Anteisoheptadecanoylcardiolipin (B. subtilis) + Protein biosynthesis + DNA replication + RNA transcription => 40 ADP + 39.9969 Phosphate + 0.484604 PPi + 40 H+ + 0.00309647 Dimethylbenzimidazole + 0.00309647 Cobinamide + Biomass + 0.00309647 apo-ACP + 0.0250106 Peptidoglycan polymer (n-1 subunits)